Cardiolipin Biosynthesis CL(15:0/i-15:0/i-18:0/i-20:0) (SMP0663577)

Organism: Rattus norvegicus
Category: Metabolite Pathway / Metabolic
Propagated by homology from SMP0223064

Summary
Cardiolipin (CL) is an important component of the inner mitochondrial membrane where it constitutes about 20% of the total lipid composition. It is essential for the optimal function of numerous enzymes that are involved in mitochondrial energy metabolism (Wikipedia). Cardiolipin biosynthesis occurs mainly in the mitochondria, but there also exists an alternative synthesis route for CDP-diacylglycerol that takes place in the endoplasmic reticulum. This second route may supplement this pathway. All membrane-localized enzymes are coloured dark green in the image. First, dihydroxyacetone phosphate (or glycerone phosphate) from glycolysis is used by the cytosolic enzyme glycerol-3-phosphate dehydrogenase [NAD(+)] to synthesize sn-glycerol 3-phosphate. Second, the mitochondrial outer membrane enzyme glycerol-3-phosphate acyltransferase esterifies an acyl-group to the sn-1 position of sn-glycerol 3-phosphate to form 1-acyl-sn-glycerol 3-phosphate (lysophosphatidic acid or LPA). Third, the enzyme 1-acyl-sn-glycerol-3-phosphate acyltransferase converts LPA into phosphatidic acid (PA or 1,2-diacyl-sn-glycerol 3-phosphate) by esterifying an acyl-group to the sn-2 position of the glycerol backbone. PA is then transferred to the inner mitochondrial membrane to continue cardiolipin synthesis. Fourth, magnesium-dependent phosphatidate cytidylyltransferase catalyzes the conversion of PA into CDP-diacylglycerol. Fifth, CDP-diacylglycerol--glycerol-3-phosphate 3-phosphatidyltransferase synthesizes phosphatidylglycerophosphate (PGP). Sixth, phosphatidylglycerophosphatase and protein-tyrosine phosphatase dephosphorylates PGP to form phosphatidylglycerol (PG). Last, cardiolipin synthase catalyzes the synthesis of cardiolipin by transferring a phosphatidyl group from a second CDP-diacylglycerol to PG. It requires a divalent metal cation cofactor.

References
PMID 15057822, PMID 22673903, PMID 15489334, PMID 15632090